Amino Sugar and Nucleotide Sugar Metabolism II (SMP0429377)

Organism: Neisseria flavescens SK114
Category: Metabolite Pathway / Metabolic
Propagated by homology from SMP0000906

Description
The synthesis of amino sugars and nucleotide sugars starts with the phosphorylation of N-Acetylmuramic acid (MurNac) through its transport from the periplasmic space to the cytoplasm. Once in the cytoplasm, MurNac and water undergo a reversible reaction through a N-acetylmuramic acid 6-phosphate etherase, producing a D-lactic acid and N-Acetyl-D-Glucosamine 6-phosphate. This latter compound can also be introduced into the cytoplasm through a phosphorylating PTS permase in the inner membrane that allows for the transport of N-Acetyl-D-glucosamine from the periplasmic space. N-Acetyl-D-Glucosamine 6-phosphate can also be obtained from chitin dependent reactions. Chitin is hydrated through a bifunctional chitinase to produce chitobiose. This in turn gets hydrated by a beta-hexosaminidase to produce N-acetyl-D-glucosamine. The latter undergoes an atp dependent phosphorylation leading to the production of N-Acetyl-D-Glucosamine 6-phosphate. N-Acetyl-D-Glucosamine 6-phosphate is then be deacetylated in order to produce Glucosamine 6-phosphate through a N-acetylglucosamine-6-phosphate deacetylase. This compound can either be isomerized or deaminated into Beta-D-fructofuranose 6-phosphate through a glucosamine-fructose-6-phosphate aminotransferase and a glucosamine-6-phosphate deaminase respectively. Glucosamine 6-phosphate undergoes a reversible reaction to glucosamine 1 phosphate through a phosphoglucosamine mutase. This compound is then acetylated through a bifunctional protein glmU to produce a N-Acetyl glucosamine 1-phosphate. N-Acetyl glucosamine 1-phosphate enters the nucleotide sugar synthesis by reacting with UTP and hydrogen ion through a bifunctional protein glmU releasing pyrophosphate and a Uridine diphosphate-N-acetylglucosamine.This compound can either be isomerized into a UDP-N-acetyl-D-mannosamine or undergo a reaction with phosphoenolpyruvic acid through UDP-N-acetylglucosamine 1-carboxyvinyltransferase releasing a phosphate and a UDP-N-Acetyl-alpha-D-glucosamine-enolpyruvate. UDP-N-acetyl-D-mannosamine undergoes a NAD dependent dehydrogenation through a UDP-N-acetyl-D-mannosamine dehydrogenase, releasing NADH, a hydrogen ion and a UDP-N-Acetyl-alpha-D-mannosaminuronate, This compound is then used in the production of enterobacterial common antigens. UDP-N-Acetyl-alpha-D-glucosamine-enolpyruvate is reduced through a NADPH dependent UDP-N-acetylenolpyruvoylglucosamine reductase, releasing a NADP and a UDP-N-acetyl-alpha-D-muramate. This compound is involved in the D-glutamine and D-glutamate metabolism.